Cardiolipin Biosynthesis CL(i-13:0/a-13:0/i-17:0/a-25:0)[rac] (SMP0408930)

Organism: Mus musculus
Category: Metabolite Pathway / Metabolic

Description
Cardiolipin (CL) is an important component of the inner mitochondrial membrane where it constitutes about 20% of the total lipid composition. It is essential for the optimal function of numerous enzymes that are involved in mitochondrial energy metabolism (Wikipedia). Cardiolipin biosynthesis occurs mainly in the mitochondria, but there also exists an alternative synthesis route for CDP-diacylglycerol that takes place in the endoplasmic reticulum. This second route may supplement this pathway. All membrane-localized enzymes are coloured dark green in the image. First, dihydroxyacetone phosphate (or glycerone phosphate) from glycolysis is used by the cytosolic enzyme glycerol-3-phosphate dehydrogenase [NAD(+)] to synthesize sn-glycerol 3-phosphate. Second, the mitochondrial outer membrane enzyme glycerol-3-phosphate acyltransferase esterifies an acyl-group to the sn-1 position of sn-glycerol 3-phosphate to form 1-acyl-sn-glycerol 3-phosphate (lysophosphatidic acid or LPA). Third, the enzyme 1-acyl-sn-glycerol-3-phosphate acyltransferase converts LPA into phosphatidic acid (PA or 1,2-diacyl-sn-glycerol 3-phosphate) by esterifying an acyl-group to the sn-2 position of the glycerol backbone. PA is then transferred to the inner mitochondrial membrane to continue cardiolipin synthesis. Fourth, magnesium-dependent phosphatidate cytidylyltransferase catalyzes the conversion of PA into CDP-diacylglycerol. Fifth, CDP-diacylglycerol--glycerol-3-phosphate 3-phosphatidyltransferase synthesizes phosphatidylglycerophosphate (PGP). Sixth, phosphatidylglycerophosphatase and protein-tyrosine phosphatase dephosphorylates PGP to form phosphatidylglycerol (PG). Last, cardiolipin synthase catalyzes the synthesis of cardiolipin by transferring a phosphatidyl group from a second CDP-diacylglycerol to PG. It requires a divalent metal cation cofactor.

Proteins
Glycerol-3-phosphate dehydrogenase [NAD(+)], cytoplasmic (Gpd1, P13707); Glycerol-3-phosphate dehydrogenase [NAD(+)], cytoplasmic (Gpd1, Q5DTS5); 1-Acyl-sn-glycerol-3-phosphate acyltransferase epsilon (Agpat5, Q9D1E8); 1-acyl-sn-glycerol-3-phosphate acyltransferase epsilon (Agpat5, Q8CGN6); Phosphatidate cytidylyltransferase 2 (Cds2, Q99L43); Phosphatidate cytidylyltransferase 2 (Cds2, Q6NSU1); CDP-diacylglycerol--glycerol-3-phosphate 3-phosphatidyltransferase, mitochondrial (Pgs1, Q8BHF7); CDP-diacylglycerol--glycerol-3-phosphate 3-phosphatidyltransferase, mitochondrial (Pgs1, Q8R4R7); Phosphatidylglycerophosphatase and protein-tyrosine phosphatase 1 (Ptpmt1, Q66GT5); Phosphatidylglycerophosphatase and protein-tyrosine phosphatase 1 (Ptpmt1, Q9D622); Glycerol-3-phosphate acyltransferase; Cardiolipin synthase

Genes in the diagram
Gpam, Crls1

Metabolites
Anteisotridecanoyl-CoA; CDP-DG(i-13:0/a-13:0); CDP-DG(i-17:0/a-25:0); Coenzyme A; Cytidine monophosphate; Cytidine triphosphate; Dihydroxyacetone phosphate; Glycerol 3-phosphate; Hydrogen Ion; Isotridecanoyl-CoA; LysoPA(i-13:0/0:0); NAD; NADH; PA(i-13:0/a-13:0); PG(16:0/16:0); PGP(i-13:0/a-13:0); Phosphate; Pyrophosphate; Water

Reactions among these elements
1. Dihydroxyacetone phosphate + NADH => Glycerol 3-phosphate + NAD; enzyme: Glycerol-3-phosphate dehydrogenase [NAD(+)], cytoplasmic (Gpd1)
2. Isotridecanoyl-CoA + Glycerol 3-phosphate => Coenzyme A + LysoPA(i-13:0/0:0); enzyme: Glycerol-3-phosphate acyltransferase
3. LysoPA(i-13:0/0:0) + Anteisotridecanoyl-CoA => PA(i-13:0/a-13:0) + Coenzyme A; enzyme: 1-Acyl-sn-glycerol-3-phosphate acyltransferase epsilon
4. Cytidine triphosphate + PA(i-13:0/a-13:0) => Pyrophosphate + CDP-DG(i-13:0/a-13:0); enzyme: Phosphatidate cytidylyltransferase 2
5. CDP-DG(i-13:0/a-13:0) + Glycerol 3-phosphate => PGP(i-13:0/a-13:0) + Cytidine monophosphate; enzyme: CDP-diacylglycerol--glycerol-3-phosphate 3-phosphatidyltransferase, mitochondrial

References
PMID 3027100, PMID 3755721, PMID 3015943, PMID 1721057, PMID 16682971, PMID 16141072